AGORA2 Escherichia coli 2726800: Fructose and mannose metabolism
Organism: Escherichia coli 2726800
32 reactions and 52 genes.

1. Alditol:NADP+ 1-oxidoreductase (ADTLOR)
   Glycitol + NADP+ <=> Aldose + H+ + NADPH  (cytosol)
   Genes: WP_001058807.1

2. Alditol:NAD+ 1-oxidoreductase (ALDTLOR)
   Glycitol + NAD+ <=> Aldose + H+ + NADH  (cytosol)
   Genes: WP_001058807.1

3. alpha-D-Glucose:NADP+ 1-oxidoreductase (AGOR)
   NADP+ + D-glucitol <=> D-glucose + H+ + NADPH  (cytosol)
   Genes: WP_001058807.1

4. xylose isomerase (XYLI2), EC 5.3.1.5
   D-glucose <=> D-Fructose  (cytosol)
   Genes: (EC2726800_RS21950 or WP_001149592.1) or (EC2726800_RS24490 or WP_000790009.1)

5. Hexokinase (D-Fructose:ATP) (HEX7), EC 2.7.1.1, 2.7.1.4
   ATP + D-Fructose => ADP + D-Fructose 6-phosphate + H+  (cytosol)

6. ADP:D-fructose-6-phosphate 1-phosphotransferase (ADP1P)
   ADP + D-Fructose 6-phosphate <=> AMP + D-Fructose 1,6-bisphosphate + H+  (cytosol)
   Genes: WP_000160872.1 or EC2726800_RS23025 or WP_000350265.1 or EC2726800_RS25930 or WP_001300603.1

7. mannitol-1-phosphate 5-dehydrogenase (M1PD), EC 1.1.1.17
   D-Mannitol 1-phosphate + NAD+ <=> D-Fructose 6-phosphate + H+ + NADH  (cytosol)
   Genes: (WP_000645424.1 or WP_071704042.1 or EC2726800_RS22165) or (WP_000645424.1 or WP_071704042.1 or EC2726800_RS22165)

8. Mannose-6-Phosphate Isomerase (MAN6PI), EC 5.3.1.8
   D-Mannose 6-phosphate <=> D-Fructose 6-phosphate  (cytosol)
   Genes: WP_001506785.1 or EC2726800_RS13225 or EC2726800_RS10955

9. sorbitol-6-phosphate dehydrogenase (SBTPD), EC 1.1.1.140
   NAD+ + D-Sorbitol 6-phosphate <=> D-Fructose 6-phosphate + H+ + NADH  (cytosol)
   Genes: EC2726800_RS17310 or EC2726800_RS17310

10. Ketohexokinase (KHK), EC 2.7.1.3
   ATP + D-Fructose => ADP + D-Fructose 1-phosphate + H+  (cytosol)
   Genes: EC2726800_RS24220

11. D-Fructose 1-Phosphate D-Glyceraldehyde-3-Phosphate-Lyase (FBA2), EC 4.1.2.13
   D-Fructose 1-phosphate <=> Dihydroxyacetone phosphate + D-Glyceraldehyde  (cytosol)
   Genes: (EC2726800_RS18500 or EC2726800_RS28295) or WP_000440775.1

12. L-fuculose 1-phosphate aldolase (FCLPA), EC 4.1.2.17
   L-Fuculose 1-phosphate <=> Dihydroxyacetone phosphate + (S)-lactaldehyde  (cytosol)
   Genes: EC2726800_RS17790 or EC2726800_RS19620

13. Rhamnulose-1-phosphate aldolase (RMPA), EC 4.1.2.19
   L-Rhamnulose 1-phosphate <=> Dihydroxyacetone phosphate + (S)-lactaldehyde  (cytosol)
   Genes: WP_001179764.1 or EC2726800_RS23820

14. Triokinase (TRIOK), EC 2.7.1.28
   ATP + D-Glyceraldehyde => ADP + Glyceraldehyde 3-phosphate + H+  (cytosol)
   Genes: WP_001315307.1 or EC2726800_RS03570 or WP_001299416.1

15. alpha-D-mannosyl-3-phosphoglycerate phosphohydrolase (AMPGPH)
   2-(alpha-D-Mannosyl)-3-phosphoglycerate + H2O <=> H+ + 2(alpha-D-Mannosyl)-D-glycerate + phosphate  (cytosol)
   Genes: WP_000213425.1

16. ATP:erythritol 4-phosphotransferase (ETLPT)
   ATP + Erythritol <=> ADP + D-Erythritol 4-phosphate  (cytosol)
   Genes: WP_000136788.1 or EC2726800_RS23945

17. Fructose-2, 6-Bisphosphate 2-Phosphatase (FBP26), EC 3.1.3.46
   beta-D-fructofuranose 2,6-bisphosphate(4-) + H2O => D-Fructose 6-phosphate + phosphate  (cytosol)
   Genes: EC2726800_RS03415

18. L-fucose isomerase (FCI), EC 5.3.1.25
   L-fucose <=> L-fuculose  (cytosol)
   Genes: WP_032246079.1 or EC2726800_RS17800

19. L-fuculokinase (FCLK), EC 2.7.1.51
   ATP + L-fuculose => ADP + L-Fuculose 1-phosphate + H+  (cytosol)
   Genes: WP_000808376.1 or EC2726800_RS17805

20. Fucokinase (FK), EC 2.7.1.52
   ATP + L-fucose => ADP + L-Fucose 1-phosphate + H+  (cytosol)
   Genes: WP_000091263.1 or EC2726800_RS13830

21. Hexokinase (D-Mannose:ATP) (HEX4), EC 2.7.1.1, 2.7.1.7
   ATP + D-Mannose => ADP + H+ + D-Mannose 6-phosphate  (cytosol)

22. Phosphomannomutase (PMANM), EC 5.4.2.8
   D-Mannose 1-phosphate <=> D-Mannose 6-phosphate  (cytosol)
   Genes: EC2726800_RS13220

23. Mannose-1-Phosphate Guanylyltransferase (GDP) (MAN1PT2), EC 2.7.7.22
   GDP + H+ + D-Mannose 1-phosphate => GDP-alpha-D-mannose(2-) + phosphate  (cytosol)
   Genes: EC2726800_RS13225 or EC2726800_RS13225

24. GDP-D-Mannose Dehydratase (GMAND), EC 4.2.1.47
   GDP-alpha-D-mannose(2-) => GDP-4-dehydro-6-deoxy-alpha-D-mannose(2-) + H2O  (cytosol)
   Genes: WP_000048188.1 or EC2726800_RS13245

25. GDP-L-Fucose Synthase (GFUCS), EC 1.1.1.271
   GDP-4-dehydro-6-deoxy-alpha-D-mannose(2-) + H+ + NADPH => GDP-L-fucose(2-) + NADP+  (cytosol)
   Genes: EC2726800_RS13240

26. Alpha-galactosidase (EC 3.2.1.22) (MANA4)
   H2O + mannotriose (beta-1,4) <=> D-Galactose + Melibiose  (cytosol)
   Genes: EC2726800_RS24970

27. mannitol 1 phosphatase (MNLP)
   H2O + D-Mannitol 1-phosphate => D-Mannitol + phosphate  (cytosol)
   Genes: EC2726800_RS06375

28. L-rhamnose isomerase (RMI), EC 5.3.1.14
   L-Rhamnose <=> L-Rhamnulose  (cytosol)
   Genes: (WP_001358476.1 or EC2726800_RS23825) or (EC2726800_RS23825 or WP_001358476.1)

29. rhamnulokinase (RMK), EC 2.7.1.5
   ATP + L-Rhamnulose => ADP + H+ + L-Rhamnulose 1-phosphate  (cytosol)
   Genes: EC2726800_RS23830 or WP_000144050.1

30. salicylaldehyde:NAD+ oxidoreductase (SCALDOR)
   H2O + NAD+ + Salicylaldehyde <=> 2 H+ + NADH + Salicylic acid, o-Hydroxybenzoic acid  (cytosol)
   Genes: WP_001508008.1 or WP_001289162.1 or EC2726800_RS21130

31. L-sorbose 1-phosphate reductase (SRBL1PR), EC 1.1.1.-
   NADPH + L-Sorbose 1-phosphate <=> NADP+ + D-Sorbitol 6-phosphate  (cytosol)
   Genes: WP_000853221.1

32. Xylitol:NADP+ oxidoreductase (XYLOR), EC 1.1.1.179
   NADP+ + xylitol <=> H+ + NADPH + aldehydo-D-xylose  (cytosol)
   Genes: WP_001058807.1

Genes: WP_000160872.1, EC2726800_RS23025, WP_000350265.1, EC2726800_RS25930, WP_001300603.1, WP_001058807.1, WP_000213425.1, WP_000136788.1, EC2726800_RS23945, EC2726800_RS18500, EC2726800_RS28295, WP_000440775.1, EC2726800_RS03415, WP_032246079.1, EC2726800_RS17800, WP_000808376.1, EC2726800_RS17805, EC2726800_RS17790, EC2726800_RS19620, WP_000091263.1, EC2726800_RS13830, EC2726800_RS13240, WP_000048188.1, EC2726800_RS13245, EC2726800_RS24220, WP_000645424.1, WP_071704042.1, EC2726800_RS22165, EC2726800_RS13225, WP_001506785.1, EC2726800_RS10955, EC2726800_RS24970, EC2726800_RS06375, EC2726800_RS13220, WP_001358476.1, EC2726800_RS23825, EC2726800_RS23830, WP_000144050.1, WP_001179764.1, EC2726800_RS23820, EC2726800_RS17310, WP_001508008.1, WP_001289162.1, EC2726800_RS21130, WP_000853221.1, WP_001315307.1, EC2726800_RS03570, WP_001299416.1, EC2726800_RS21950, WP_001149592.1, EC2726800_RS24490, WP_000790009.1